# De Novo Triacylglycerol Biosynthesis TG(a-25:0/10:0/i-24:0) (PW164712)

Organism: Bos taurus
Category: Metabolic
Propagated by homology from PW039667

## Description
A triglyceride (TG, triacylglycerol, TAG, or triacylglyceride) is an ester derived from glycerol and three fatty acids. Triglycerides are the main constituents of body fat in humans and other animals, as well as vegetable fat. They are also present in the blood to enable the bidirectional transference of adipose fat and blood glucose from the liver, and are a major component of human skin oils. (Wikipedia) De novo biosynthesis of triglycerides is also known as the phosphatidic acid pathway, and it is mainly associated with the liver and adipose tissue. All membrane-localized enzymes are coloured dark green in the image. First, dihydroxyacetone phosphate (or glycerone phosphate) from glycolysis is used by the cytosolic enzyme glycerol-3-phosphate dehydrogenase [NAD(+)] to synthesize sn-glycerol 3-phosphate. Second, the mitochondrial outer membrane enzyme glycerol-3-phosphate acyltransferase esterifies an acyl-group to the sn-1 position of sn-glycerol 3-phosphate to form 1-acyl-sn-glycerol 3-phosphate (lysophosphatidic acid or LPA). The next three steps are localized to the endoplasmic reticulum membrane. The enzyme 1-acyl-sn-glycerol-3-phosphate acyltransferase converts LPA into phosphatidic acid (1,2-diacyl-sn-glycerol 3-phosphate) by esterifying an acyl-group to the sn-2 position of the glycerol backbone. Next, magnesium-dependent phosphatidate phosphatase catalyzes the conversion of phosphatidic acid into diacylglycerol. Last, the enzyme diacylglycerol O-acyltransferase synthesizes triacylglycerol from diacylglycerol and a fatty acyl-CoA.

## Proteins
Glycerol-3-phosphate dehydrogenase [NAD(+)], cytoplasmic (GPD1, Q5EA88)

## Metabolites
Anteisopentacosanoyl-CoA; Coenzyme A; Decanoyl-CoA; DG(a-25:0/10:0/0:0); Dihydroxyacetone phosphate; Glycerol 3-phosphate; Hydrogen Ion; Isotetracosanoyl-CoA; LysoPA(a-25:0/0:0); NAD; NADH; PA(a-25:0/10:0); Phosphate; TG(a-25:0/10:0/i-24:0); Water

## Reactions among these elements
1. Dihydroxyacetone phosphate + NADH => Glycerol 3-phosphate + NAD; enzyme: Glycerol-3-phosphate dehydrogenase [NAD(+)], cytoplasmic (GPD1)
2. Anteisopentacosanoyl-CoA + Glycerol 3-phosphate => Coenzyme A + LysoPA(a-25:0/0:0); enzyme: Glycerol-3-phosphate acyltransferase (GNPAT)
3. LysoPA(a-25:0/0:0) + Decanoyl-CoA => Coenzyme A + PA(a-25:0/10:0); enzyme: 1-Acyl-sn-glycerol-3-phosphate acyltransferase
4. PA(a-25:0/10:0) + Water => DG(a-25:0/10:0/0:0) + Phosphate; enzyme: Phosphatidate phosphatase
5. DG(a-25:0/10:0/0:0) + Isotetracosanoyl-CoA => TG(a-25:0/10:0/i-24:0) + Coenzyme A; enzyme: Diacylglycerol O-acyltransferase